GCA_900637515.1 (dienerlab/2026_strain_course): urea cycle
Organism: an organism or community that the file does not name
5 reactions and 5 genes.

1. Carbon-dioxide:ammonia ligase (ADP-forming,carbamate-phosphorylating), EC 6.3.4.16
   H2O + CO2 + NH3 + 2 ATP -> Phosphate + 3 H+ + 2 ADP + Carbamoylphosphate  (cytosol)
   Genes: LR134375_1_1325

2. Carbamoyl-phosphate:L-ornithine carbamoyltransferase, EC 2.1.3.3
   Carbamoylphosphate + Ornithine -> Phosphate + H+ + Citrulline  (cytosol)
   Genes: LR134375_1_487

3. L-Citrulline:L-aspartate ligase (AMP-forming), EC 6.3.4.5
   ATP + L-Aspartate + Citrulline -> PPi + 2 H+ + AMP + L-Argininosuccinate  (cytosol)
   Genes: LR134375_1_1627

4. 2-(Nomega-L-arginino)succinate arginine-lyase (fumarate-forming), EC 4.3.2.1
   L-Argininosuccinate <-> Fumarate + L-Arginine  (cytosol)
   Genes: LR134375_1_1626

5. rxn07456, EC 6.3.5.5
   NH3 + 2 ATP + H2CO3 -> Phosphate + 2 H+ + 2 ADP + Carbamoylphosphate  (cytosol)
   Genes: LR134375_1_1325 and LR134375_1_1326

Genes: LR134375_1_1325, LR134375_1_1626, LR134375_1_487, LR134375_1_1627, LR134375_1_1326